One subsystem of Lactobacillus delbrueckii subsp. bulgaricus strain Lb1-GS-1 (Tjmoutinho/Lactobacillus), a genome-scale metabolic model of Lactobacillus delbrueckii subsp. bulgaricus: 7 reactions and 5 genes.
The model file names no subsystems; reactions are grouped by the subsystem or pathway that their identifiers have in BiGG, VMH, KEGG or MetaCyc, so a group may be only a fragment of its pathway.

reaction | equation | compartment | EC | gene rule | PMID
rxn04723 | H2O + NAD + 3-Methylsalicylaldehyde <=> NADH + 2 H+ + 3-Methylsalicylate | cytosol | 1.2.1.- | 1585_._18_._peg_._1075 | -
(2-naphthyl)methanol:NAD+ oxidoreductase | NAD + (2-Naphthyl)methanol <=> NADH + H+ + 2-Naphthaldehyde | cytosol | 1.1.1.1 | 1585_._18_._peg_._548 or 1585_._18_._peg_._688 or 1585_._18_._peg_._689 or 1585_._18_._peg_._690 | -
rxn04737 | H2O + NAD + 2-Naphthaldehyde <=> NADH + 2 H+ + 2-Naphthoic acid | cytosol | 1.2.1.- | 1585_._18_._peg_._1075 | -
salicylaldehyde:NAD+ oxidoreductase | H2O + NAD + Salicylaldehyde <=> NADH + 2 H+ + SALC | cytosol | 1.2.1.-, 1.2.1.65 | 1585_._18_._peg_._1075 | -
1-hydroxymethylnaphthalene:NAD+ oxidoreductase | NAD + 1-Naphthalenemethanol <=> NADH + H+ + 1-Naphthaldehyde | cytosol | 1.1.1.1 | 1585_._18_._peg_._548 or 1585_._18_._peg_._688 or 1585_._18_._peg_._689 or 1585_._18_._peg_._690 | -
rxn04727 | H2O + NAD + 1-Naphthaldehyde <=> NADH + 2 H+ + 1-Naphthoic acid | cytosol | 1.2.1.- | 1585_._18_._peg_._1075 | -
rxn04744 | H2O + NAD + 4-Hydroxymethylsalicylaldehyde <=> NADH + 2 H+ + 4-Hydroxymethylsalicylate | cytosol | 1.2.1.- | 1585_._18_._peg_._1075 | -

Subsystem: Naphthalene degradation